One subsystem of 2702.151 (emmamglass/Gardnerella_Pangenome), a genome-scale metabolic model of Gardnerella vaginalis: 4 reactions and 8 genes.
The model file names no subsystems; reactions are grouped by the subsystem or pathway that their identifiers have in BiGG, VMH, KEGG or MetaCyc, so a group may be only a fragment of its pathway.
The model names genes by KEGG entries, such as meth:MBMB1_0511. These are probably homologs, not this organism's own genes.

1. Udp-N-Acetylmuramoyl-L-Alanyl-D-Glutamate:(L)-Meso-2,6-Diaminoheptanedioate Gamma-Ligase (Adp-Forming), EC 6.3.2.13
   meso-2,6-Diaminopimelate + UDP-N-acetylmuramoyl-L-alanyl-D-glutamate + ATP => UDP-N-acetylmuramoyl-L-alanyl-D-gamma-glutamyl-meso-2-6-diaminopimelate + ADP + Phosphate + H+  (cytosol)
   Genes: meth:MBMB1_0511 or blo:BL1356 or sclf:BB341_21610 or smur:BWP33_05770

2. UDP-N-acetylmuramoyl-L-alanyl-D-glutamyl-meso-2,6-diaminopimeloyl-D-alanyl-D-alanine synthetase, EC 6.3.2.10, 6.3.2.15
   ATP + Ala-Ala + UDP-N-acetylmuramoyl-L-alanyl-D-gamma-glutamyl-meso-2-6-diaminopimelate <=> UDP-N-acetylmuramoyl-L-alanyl-D-glutamyl-6-carboxy-L-lysyl-D-alanyl- D-alanine + ADP + Phosphate + H+  (cytosol)
   Genes: slac:SKTS_14590 or gva:HMPREF0424_1105

3. Acetyl-L,L-diaminopimelate aminotransferase, EC 2.6.1.-
   N-acetyl-LL-2,6-diaminopimelate + 2-Oxoglutarate <=> L-2-Acetamido-6-oxopimelate + L-Glutamate  (cytosol)
   Genes: ppy:PPE_03297

4. N-Succinyl-LL-2,6-diaminoheptanedioate amidohydrolase, EC 3.5.1.18
   N-Succinyl-L-2,6-diaminopimelate + H2O <=> LL-2,6-Diaminopimelate + Succinate  (cytosol)
   Genes: sgo:SGO_0459

Genes: meth:MBMB1_0511, blo:BL1356, sclf:BB341_21610, smur:BWP33_05770, ppy:PPE_03297, slac:SKTS_14590, gva:HMPREF0424_1105, sgo:SGO_0459

Subsystem: Lysine biosynthesis